One subsystem of L_lactis_3A (DriesClose/Validation-PaRMMoSaHN), a genome-scale metabolic model of an organism or community that the file does not name: 18 reactions and 7 genes.

1. (S)-malate hydro-lyase (fumarate-forming), EC 4.2.1.2
   L-Malate <-> H2O + Fumarate  (cytosol)
   KEGG R01082; MetaNetX MNXR99705

2. fumarate reductase, EC 1.3.5.1
   Fumarate + Menaquinol 8 -> Succinate + Menaquinone 8  (cytosol)
   Genes: (EABAIN_02060 or EABAIN_06650 or EABAIN_06655) and EABAIN_06000

3. Succinate:CoA ligase (ADP-forming), EC 6.2.1.5
   ATP + CoA + Succinate <-> Phosphate + ADP + Succinyl-CoA  (cytosol)
   KEGG R00405; MetaNetX MNXR104635

4. fumarate reductase complex (i.e. FRD, involved in anaerobic respiration, repressed in aerobic respiration), EC 1.3.5.1
   Succinate + Ubiquinone-8 -> Fumarate + Ubiquinol-8  (cytosol)

5. fumarate reductase, EC 1.3.5.1
   Fumarate + 2-Demethylmenaquinol 8 -> Succinate + 2-Demethylmenaquinone 8  (cytosol)
   Genes: (EABAIN_02060 or EABAIN_06650 or EABAIN_06655) and EABAIN_06000

6. Succinic dehydrogenase, EC 1.3.5.1
   Succinate + Ubiquinone-6 -> Fumarate + Ubiquinol-6  (cytosol)

7. succinate dehydrogenase (menaquinol 7:0 proton), EC 1.3.5.1
   Fumarate [cytosol] + mql7 [extracellular space] <-> Succinate [cytosol] + Menaquinone 7 [extracellular space]
   Genes: (EABAIN_02060 or EABAIN_06650 or EABAIN_06655) and EABAIN_06000

8. succinate dehydrogenase (methylmenaquinol 7: 0proton), EC 1.3.5.1
   Fumarate [cytosol] + methymenaquinol 7 [extracellular space] -> Succinate [cytosol] + methylmenaquinone 7 [extracellular space]
   Genes: (EABAIN_02060 or EABAIN_06650 or EABAIN_06655) and EABAIN_06000

9. citrate hydroxymutase, EC 4.2.1.3, 4.2.1.4
   Citrate <-> Isocitrate  (cytosol)
   Genes: EABAIN_03350
   KEGG R01324; MetaNetX MNXR95384

10. isocitrate hydro-lyase (cis-aconitate-forming), EC 4.2.1.3, 4.2.1.4
   Isocitrate <-> H2O + cis-Aconitate  (cytosol)
   Genes: EABAIN_03350
   KEGG R01900; MetaNetX MNXR95387

11. citrate hydro-lyase (cis-aconitate-forming), EC 4.2.1.3, 4.2.1.4
   Citrate <-> H2O + cis-Aconitate  (cytosol)
   Genes: EABAIN_03350
   KEGG R01325; MetaNetX MNXR95386

12. isocitrate hydro-lyase (cis-aconitate-forming), EC 4.2.1.3, 4.2.1.4
   D-threo-Isocitric acid <-> H2O + cis-Aconitate  (cytosol)
   Genes: EABAIN_03350

13. isocitrate hydro-lyase (cis-aconitate-forming), EC 4.2.1.3, 4.2.1.4
   D-erythro-Isocitric acid <-> H2O + cis-Aconitate  (cytosol)
   Genes: EABAIN_03350

14. Itaconate:CoA ligase (ADP-forming), EC 6.2.1.5
   H+ + ATP + CoA + Itaconate <-> Phosphate + ADP + Itaconyl-CoA  (cytosol)
   KEGG R02404; MetaNetX MNXR100884

15. pyruvate ferredoxin oxidoreductase, EC 1.2.7.1
   H+ + CO2 + Acetyl-CoA + 2 Reducedferredoxin <-> Pyruvate + CoA + 2 Oxidizedferredoxin  (cytosol)

16. rxn11735, EC 6.4.1.7
   ATP + 2-Oxoglutarate + H2CO3 -> Phosphate + H+ + ADP + Oxalosuccinate  (cytosol)
   Genes: EABAIN_03340 or EABAIN_04215
   KEGG R08201; MetaNetX MNXR111772

17. citrate hydroxymutase, EC 4.2.1.3, 4.2.1.4
   Citrate <-> D-threo-Isocitric acid  (cytosol)
   Genes: EABAIN_03350

18. citrate hydroxymutase, EC 4.2.1.3, 4.2.1.4
   Citrate <-> D-erythro-Isocitric acid  (cytosol)
   Genes: EABAIN_03350

Subsystem: reductive TCA cycle II